One subsystem of AGORA2 Escherichia coli p0305293 11, a genome-scale metabolic model of Escherichia coli p0305293 11, version 2.01: 16 reactions and 16 genes.

1. 3-Hydroxyphenylacetate,NADH:oxygen oxidoreductase (3-hydroxylating), EC 1.14.13.3
   3-Hydroxyphenylacetate + H+ + NADH + O2 → (3,4-dihydroxyphenyl)acetate + H2O + NAD+  (cytosol)
   Genes: ECP030529311_RS25880

2. 3,4-dihydroxyphenylacetate 2,3-dioxygenase, EC 1.13.11.15
   (3,4-dihydroxyphenyl)acetate + O2 → 5-Carboxymethyl-2-hydroxymuconate semialdehyde + H+  (cytosol)
   Genes: ECP030529311_RS25910

3. 4 carboxy 2 hydroxymuconate 6 semialdehyde dehydrogenase, EC 1.1.1.312
   5-Carboxymethyl-2-hydroxymuconate semialdehyde + H2O + NAD+ → 5-Carboxymethyl-2-hydroxymuconate + 2 H+ + NADH  (cytosol)
   Genes: ECP030529311_RS25915

4. 5 carboxymethyl 2 hydroxymuconate delta isomerase, EC 5.3.3.10
   5-Carboxymethyl-2-hydroxymuconate ⇌ 5-Carboxy-2-oxohept-3-enedioate  (cytosol)
   Genes: ECP030529311_RS25905

5. 5 carboxy 2 oxohept 3 enedioate decarboxylation, EC 4.1.1.68
   5-Carboxy-2-oxohept-3-enedioate + H+ → 2-Hydroxyhepta-2-4-dienedioate + CO2  (cytosol)
   Genes: ECP030529311_RS25920

6. 2-hydroxyhepta-2,4-diene-1,7-dioate isomerase, EC 4.1.1.68
   2-Hydroxyhepta-2-4-dienedioate ⇌ 2-Oxohept-3-ene-1,7-dioate  (cytosol)
   Genes: ECP030529311_RS25920

7. 2-oxo-hept-3-ene-1,7-dioate hydratase, EC 4.2.1.-
   2-Oxohept-3-ene-1,7-dioate + H2O → 2,4-Dihydroxyhept-2-enedioate  (cytosol)
   Genes: ECP030529311_RS25900

8. 2,4-dihydroxyhept-2-ene-1,7-dioic acid aldolase, EC 4.1.2.52
   2,4-Dihydroxyhept-2-enedioate → Pyruvate + Succinic semialdehyde  (cytosol)
   Genes: ECP030529311_RS25895

9. 4-hydroxyphenylacetate,nadh[c]:oxygen oxidoreductase (3-hydroxylating), EC 1.14.13.3
   4-hydroxyphenylacetate + H+ + NADH + O2 → (3,4-dihydroxyphenyl)acetate + H2O + NAD+  (cytosol)
   Genes: ECP030529311_RS25880

10. Arogenate dehydrogenase (NAD+), EC 1.3.1.43
   L-Arogenate + NAD+ ⇌ CO2 + NADH + L-tyrosine  (cytosol)
   Genes: 1116099.3.3087_10_23.peg

11. 2-iminoacetate synthase
   S-Adenosyl-L-methionine + NADPH + L-tyrosine ⇌ 5-Deoxyadenosine + H+ + Iminoglycine + L-methionine + NADP+ + p-Cresol  (cytosol)
   Genes: 1116099.3.4571.peg

12. Tyrosine Transaminase, EC 2.6.1.1, 2.6.1.5, 2.6.1.57, 2.6.1.9
   2-Oxoglutarate + L-tyrosine ⇌ 3-(4-hydroxyphenyl)pyruvate + L-glutamate  (cytosol)
   Genes: 1116099.3.1328_21.peg or 1116099.3.2538_20.peg or 1116099.3.4643_16.peg or 1116099.3.4981_21.peg

13. 4-Hydroxyphenylpyruvate:Oxygen Oxidoreductase, EC 1.13.11.27
   3-(4-hydroxyphenyl)pyruvate + O2 → CO2 + homogentisate  (cytosol)
   Genes: ECP030529311_RS24825

14. prephenate dehydrogenase, EC 1.3.1.12
   NAD+ + Prephenate → 3-(4-hydroxyphenyl)pyruvate + CO2 + NADH  (cytosol)
   Genes: 1116099.3.3087_10_23.peg

15. PrephenateNADP+ oxidoreductase(decarboxylating), EC 1.3.1.13
   NADP+ + Prephenate → 3-(4-hydroxyphenyl)pyruvate + CO2 + NADPH  (cytosol)
   Genes: ECP030529311_RS15945

16. Tyramine:Oxygen Oxidoreductase (Deaminating) (Flavin-Containing) (Cytosol), EC 1.4.3.21, 1.4.3.4, 1.4.9.2, 1.4.99.4
   H2O + O2 + Tyramine → (4-hydroxyphenyl)acetaldehyde + Hydrogen peroxide + Ammonium  (cytosol)
   Genes: ECP030529311_RS09920

Genes: 1116099.3.4571.peg, ECP030529311_RS24825, ECP030529311_RS25880, ECP030529311_RS25915, ECP030529311_RS25920, ECP030529311_RS25905, ECP030529311_RS25895, ECP030529311_RS25910, 1116099.3.3087_10_23.peg, ECP030529311_RS25900, ECP030529311_RS15945, ECP030529311_RS09920, 1116099.3.1328_21.peg, 1116099.3.2538_20.peg, 1116099.3.4643_16.peg, 1116099.3.4981_21.peg

Subsystem: Tyrosine metabolism